Lactobacillus hominis DSM 23910 = CRBIP 24.179 (Tjmoutinho/Lactobacillus): Anthocyanin biosynthesis
Organism: Lactobacillus hominis DSM 23910 = CRBIP 24.179
6 reactions and 1 gene.
The model file names no subsystems; reactions are grouped by the subsystem or pathway that their identifiers have in BiGG, VMH, KEGG or MetaCyc, so a group may be only a fragment of its pathway.

reaction | equation | compartment | EC | gene rule | PMID
rxn07670_c: hydroxycinnamoyl-CoA:anthocyanidin 3,5-diglucoside 5-O-glucoside-6'''-O-hydroxycinnamoyltransferase | 4-Coumaroyl-CoA + Pelargonin <=> CoA + Pelargonidin 3-O-beta-D-glucoside 5-O-(6-coumaroyl-beta-D-glucoside) | cytosol | 2.3.1.153 | 1423758_._3_._peg_._1270 | -
rxn07721_c: hydroxycinnamoyl-CoA:anthocyanidin 3,5-diglucoside 5-O-glucoside-6'''-O-hydroxycinnamoyltransferase | Caffeoyl-CoA + Cyanin <=> CoA + Cyanidin 3-glucoside 5-caffeoylglucoside | cytosol | 2.3.1.153 | 1423758_._3_._peg_._1270 | -
rxn07734_c: hydroxycinnamoyl-CoA:anthocyanidin 3,5-diglucoside 5-O-glucoside-6'''-O-hydroxycinnamoyltransferase | Caffeoyl-CoA + Delphin <=> CoA + Delphinidin 3-glucoside 5-caffoyl-glucoside | cytosol | 2.3.1.153 | 1423758_._3_._peg_._1270 | -
rxn07673_c: hydroxycinnamoyl-CoA:anthocyanidin 3,5-diglucoside 5-O-glucoside-6'''-O-hydroxycinnamoyltransferase | 4-Coumaroyl-CoA + Delphin <=> CoA + Delphinidin 3-O-beta-D-glucoside 5-O-(6-coumaroyl-beta-D-glucoside) | cytosol | 2.3.1.153 | 1423758_._3_._peg_._1270 | -
rxn07720_c: hydroxycinnamoyl-CoA:anthocyanidin 3,5-diglucoside 5-O-glucoside-6'''-O-hydroxycinnamoyltransferase | Caffeoyl-CoA + Pelargonin <=> CoA + Pelargonidin 3-glucoside 5-caffeoylglucoside | cytosol | 2.3.1.153 | 1423758_._3_._peg_._1270 | -
rxn07672_c: hydroxycinnamoyl-CoA:anthocyanidin 3,5-diglucoside 5-O-glucoside-6'''-O-hydroxycinnamoyltransferase | 4-Coumaroyl-CoA + Cyanin <=> CoA + Cyanidin 3-O-beta-D-glucoside 5-O-(6-coumaroyl-beta-D-glucoside) | cytosol | 2.3.1.153 | 1423758_._3_._peg_._1270 | -